Gut microbiome atlas model msp_1351: Lysine biosynthesis
Organism: Clostridium celatum (metagenomic species pangenome msp_1351)
14 reactions.
The model file names no subsystems; reactions are grouped by the subsystem or pathway that their identifiers have in BiGG, VMH, KEGG or MetaCyc, so a group may be only a fragment of its pathway.

1. 2-Hydroxybutane-1,2,4-tricarboxylate 2-oxoglutarate-lyase (rxn00202), EC 2.3.3.14, 4.1.3.21
   H2O + Acetyl-CoA + 2-Oxoglutarate -> CoA + H+ + Homocitrate  (cytosol)

2. L-2-Aminoadipate:2-oxoglutarate aminotransferase (rxn01423), EC 2.6.1.39
   2-Oxoglutarate + L-2-Aminoadipate <-> L-Glutamate + 2-Oxoadipate  (cytosol)

3. Acetyl-L,L-diaminopimelate aminotransferase (rxn03086), EC 2.6.1.-
   2-Oxoglutarate + N-acetyl-LL-2,6-diaminopimelate <-> L-Glutamate + L-2-Acetamido-6-oxopimelate  (cytosol)

4. N-Succinyl-L-2,6-diaminoheptanedioate:2-ocoglytarate (rxn03087), EC 2.6.1.17
   2-Oxoglutarate + N-Succinyl-L-2,6-diaminopimelate <-> L-Glutamate + N-Succinyl-L-2-amino-6-oxopimelate  (cytosol)

5. Succinyl-CoA:2,3,4,5-tetrahydropyridine-2,6-dicarboxylate (rxn03031), EC 2.3.1.117
   CoA + N-Succinyl-L-2-amino-6-oxopimelate -> H2O + Succinyl-CoA + tetrahydrodipicolinate  (cytosol)

6. 2,3,4,5-Tetrahydrodipicolinate:NADP+ oxidoreductase (rxn02929), EC 1.3.1.26
   NADP + tetrahydrodipicolinate <-> NADPH + H+ + Dihydrodipicolinate  (cytosol)

7. Acetyl-CoA:L-2,3,4,5-tetrahydrodipicolinate N2-acetyltransferase (rxn03030), EC 2.3.1.89
   H2O + Acetyl-CoA + tetrahydrodipicolinate <-> CoA + L-2-Acetamido-6-oxopimelate  (cytosol)

8. N6-Acetyl-LL-2,6-diaminoheptanedioate amidohydrolase (rxn01972), EC 3.5.1.47
   H2O + N-acetyl-LL-2,6-diaminopimelate -> Acetate + LL-2,6-Diaminopimelate  (cytosol)

9. N-Succinyl-LL-2,6-diaminoheptanedioate amidohydrolase (rxn01973), EC 3.5.1.18
   H2O + N-Succinyl-L-2,6-diaminopimelate <-> Succinate + LL-2,6-Diaminopimelate  (cytosol)

10. LL-2,6-Diaminoheptanedioate 2-epimerase (rxn01974), EC 5.1.1.7
   LL-2,6-Diaminopimelate <-> meso-2,6-Diaminopimelate  (cytosol)

11. meso-2,6-Diaminoheptanedioate carboxy-lyase (rxn00313), EC 4.1.1.20
   H+ + meso-2,6-Diaminopimelate -> CO2 + L-Lysine  (cytosol)

12. meso-2,6-diaminoheptanedioate:NADP+ oxidoreductase (deaminating) (rxn01991), EC 1.4.1.16
   H2O + NADP + meso-2,6-Diaminopimelate <-> NADPH + NH3 + H+ + L-2-Amino-6-oxopimelate  (cytosol)

13. UDP-N-acetylmuramoyl-L-alanyl-D-glutamate:meso-2,6- (rxn02011), EC 6.3.2.13
   ATP + meso-2,6-Diaminopimelate + UDP-N-acetylmuramoyl-L-alanyl-D-glutamate -> ADP + Phosphate + H+ + UDP-N-acetylmuramoyl-L-alanyl-D-gamma-glutamyl-meso-2-6-diaminopimelate  (cytosol)

14. UDP-N-acetylmuramoyl-L-alanyl-D-glutamyl-meso-2,6- (rxn03164), EC 6.3.2.10, 6.3.2.15
   ATP + Ala-Ala + UDP-N-acetylmuramoyl-L-alanyl-D-gamma-glutamyl-meso-2-6-diaminopimelate -> ADP + Phosphate + H+ + UDP-N-acetylmuramoyl-L-alanyl-D-glutamyl-6-carboxy-L-lysyl-D-alanyl- D-alanine  (cytosol)